One subsystem of L_lactis_NZ9000 (DriesClose/Validation-PaRMMoSaHN), a genome-scale metabolic model of an organism or community that the file does not name: 35 reactions and 8 genes.

1. Ethanol:NAD+ oxidoreductase, EC 1.1.1.1
   NAD + Ethanol ⇌ H+ + NADH + Acetaldehyde  (cytosol)
   Genes: KDHFCO_04990 or KDHFCO_12640

2. Glycerol:NAD+ oxidoreductase, EC 1.1.1.1
   NAD + Glycerol ⇌ H+ + NADH + D-Glyceraldehyde  (cytosol)
   Genes: KDHFCO_01455 or KDHFCO_01865 or KDHFCO_04990 or KDHFCO_06540 or KDHFCO_10675 or KDHFCO_12640

3. Retinol:NAD+ oxidoreductase, EC 1.1.1.1
   NAD + Retinol ⇌ H+ + NADH + Retinal  (cytosol)
   Genes: KDHFCO_00495 or KDHFCO_04990 or KDHFCO_12640

4. Tryptamine:oxygen oxidoreductase(deaminating)(flavin-containing), EC 1.4.3.4, 1.4.3.9
   H2O + O2 + Tryptamine → NH3 + H2O2 + Indoleacetaldehyde  (cytosol)
   Genes: KDHFCO_01795

5. Propane-1,3-diol:NAD+ 1-oxidoreductase, EC 1.1.1.1
   H+ + NADH + Propanal ⇌ NAD + Optal  (cytosol)
   Genes: KDHFCO_04990 or KDHFCO_12640

6. Tyramine:oxygen oxidoreductase(deaminating)(flavin-containing), EC 1.4.3.4, 1.4.3.9
   H2O + O2 + Tyramine → NH3 + H2O2 + 4-Hydroxyphenylacetaldehyde  (cytosol)
   Genes: KDHFCO_01795

7. 4-Hydroxyphenylethanol:NAD+ oxidoreductase, EC 1.1.1.1
   NAD + Tyrosol ⇌ H+ + NADH + 4-Hydroxyphenylacetaldehyde  (cytosol)
   Genes: KDHFCO_04990 or KDHFCO_12640

8. Aminoacetone:oxygen oxidoreductase(deaminating)(flavin-containing), EC 1.4.3.4, 1.4.3.9
   H2O + O2 + Aminoacetone → NH3 + H2O2 + 2-Oxopropanal  (cytosol)
   Genes: KDHFCO_01795

9. 4-[(1R)-2-Amino-1-hydroxyethyl]-1,2-benzenediol:oxygen oxidoreductase(deaminating)(flavin-containing), EC 1.4.3.4, 1.4.3.9
   H2O + O2 + Arterenol → NH3 + H2O2 + 3,4-Dihydroxymandelaldehyde  (cytosol)
   Genes: KDHFCO_01795

10. 3,4-Dihydroxyphenylethyleneglycol:NAD+ oxidoreductase, EC 1.1.1.1
   NAD + 3,4-Dihydroxyphenylethyleneglycol ⇌ H+ + NADH + 3,4-Dihydroxymandelaldehyde  (cytosol)
   Genes: KDHFCO_04990 or KDHFCO_12640

11. Phenylethylalcohol:NAD+ oxidoreductase, EC 1.1.1.1
   NAD + 2-phenylethanol ⇌ H+ + NADH + alpha-Tolualdehyde  (cytosol)
   Genes: KDHFCO_04990 or KDHFCO_12640

12. Phenethylamine:oxygen oxidoreductase (deaminating), EC 1.4.3.4, 1.4.3.9
   H2O + O2 + Phenethylamine → NH3 + H2O2 + alpha-Tolualdehyde  (cytosol)
   Genes: KDHFCO_01795

13. 5-Hydroxytryptamine:oxygen oxidoreductase(deaminating)(flavin-containing), EC 1.4.3.4, 1.4.3.9
   H2O + O2 + Serotonin → NH3 + H2O2 + 5-Hydroxyindoleacetaldehyde  (cytosol)
   Genes: KDHFCO_01795

14. 4-[(1R)-1-Hydroxy-2-(methylamino)ethyl]-1,2-benzenediol:oxygen oxidoreductase(deaminating)(flavin-containing), EC 1.4.3.4, 1.4.3.9
   H2O + O2 + L-Adrenaline → H2O2 + Methanamine + 3,4-Dihydroxymandelaldehyde  (cytosol)
   Genes: KDHFCO_01795

15. N-Acetylputrescine:oxygen oxidoreductase(deaminating)(flavin-containing), EC 1.4.3.4, 1.4.3.9
   H2O + O2 + N-Acetylputrescine → NH3 + H2O2 + N4-Acetylaminobutanal  (cytosol)
   Genes: KDHFCO_01795

16. 4-(2-Aminoethyl)-1,2-benzenediol:oxygen oxidoreductase(deaminating)(flavin-containing), EC 1.4.3.4, 1.4.3.9
   H2O + O2 + Dopamine → NH3 + H2O2 + Protocatechuatealdehyde  (cytosol)
   Genes: KDHFCO_01795

17. N-Methylhistamine:oxygen oxidoreductase (deaminating) (copper-containing), EC 1.4.3.4, 1.4.3.9
   H2O + O2 + 3-Methylhistamine → NH3 + H2O2 + Methylimidazoleacetaldehyde  (cytosol)
   Genes: KDHFCO_01795

18. rxn03282, EC 1.1.1.1
   NAD + 5beta-Cholestane-3alpha,7alpha,26-triol ⇌ H+ + NADH + 3alpha,7alpha-Dihydroxy-5beta-cholestan-26-al  (cytosol)
   Genes: KDHFCO_04990 or KDHFCO_12640

19. 3-Methoxytyramine:oxygen oxidoreductase (deaminating) (copper-containing), EC 1.4.3.4, 1.4.3.9
   H2O + O2 + 3-Methoxytyramine → NH3 + H2O2 + 3-Methoxy-4-hydroxyphenylacetaldehyde  (cytosol)
   Genes: KDHFCO_01795

20. L-Normetanephrine:oxygen oxidoreductase (deaminating) (copper-containing), EC 1.4.3.4, 1.4.3.9
   H2O + O2 + L-Normetanephrine → NH3 + H2O2 + 3-Methoxy-4-hydroxyphenylglycolaldehyde  (cytosol)
   Genes: KDHFCO_01795

21. L-Metanephrine:oxygen oxidoreductase (deaminating) (flavin-containing), EC 1.4.3.4, 1.4.3.9
   H2O + O2 + L-Metanephrine → H2O2 + Methanamine + 3-Methoxy-4-hydroxyphenylglycolaldehyde  (cytosol)
   Genes: KDHFCO_01795

22. 3-Hydroxykynurenamine:oxygen oxidoreductase(deaminating)(flavin-containing), EC 1.4.3.4, 1.4.3.9
   O2 + 3-Hydroxykynurenamine → NH3 + H2O2 + Quinoline-4,8-diol  (cytosol)
   Genes: KDHFCO_01795

23. 5-Hydroxykynurenamine:oxygen oxidoreductase(deaminating)(flavin-containing), EC 1.4.3.4, 1.4.3.9
   O2 + 5-Hydroxykynurenamine → NH3 + H2O2 + Quinoline-4,6-diol  (cytosol)
   Genes: KDHFCO_01795

24. 3-Methylbutanol:NAD(P) oxidoreductase, EC 1.1.1.1
   NAD + Isoamyl alcohol ⇌ H+ + NADH + 3-Methylbutanal  (cytosol)
   Genes: KDHFCO_04990 or KDHFCO_12640

25. 1-hydroxymethylnaphthalene:NAD+ oxidoreductase, EC 1.1.1.1
   NAD + 1-Naphthalenemethanol ⇌ H+ + NADH + 1-Naphthaldehyde  (cytosol)
   Genes: KDHFCO_04990 or KDHFCO_12640

26. (2-naphthyl)methanol:NAD+ oxidoreductase, EC 1.1.1.1
   NAD + (2-Naphthyl)methanol ⇌ H+ + NADH + 2-Naphthaldehyde  (cytosol)
   Genes: KDHFCO_04990 or KDHFCO_12640

27. Trichloroethanol:NAD+ oxidoreductase, EC 1.1.1.1
   H+ + NADH + Chloral hydrate → H2O + NAD + Trichloroethanol  (cytosol)
   Genes: KDHFCO_04990 or KDHFCO_12640

28. alcophosphamide:NAD+ oxidoreductase, EC 1.1.1.1
   H+ + NADH + Aldophosphamide ⇌ NAD + Alcophosphamide  (cytosol)
   Genes: KDHFCO_04990 or KDHFCO_12640

29. 2-phenyl-1,3-propanediol monocarbamate:NAD+ oxidoreductase, EC 1.1.1.1
   NAD + 2-Phenyl-1,3-propanediol monocarbamate ⇌ H+ + NADH + 3-Carbamoyl-2-phenylpropionaldehyde  (cytosol)
   Genes: KDHFCO_04990 or KDHFCO_12640

30. 4-hydroxy-5-phenyltetrahydro-1,3-oxazin-2-one:NAD+ oxidoreductase, EC 1.1.1.1
   NAD + 4-Hydroxy-5-phenyltetrahydro-1,3-oxazin-2-one ⇌ H+ + NADH + 5-Phenyl-1,3-oxazinane-2,4-dione  (cytosol)
   Genes: KDHFCO_04990 or KDHFCO_12640

31. didemethylcitalopram:oxygen oxidoreductase(deaminating)(flavin-containing), EC 1.4.3.4, 1.4.3.9
   H2O + O2 + Didemethylcitalopram → NH3 + H2O2 + Citalopram aldehyde  (cytosol)
   Genes: KDHFCO_01795

32. Citalopram:oxygen oxidoreductase(deaminating)(flavin-containing), EC 1.4.3.4, 1.4.3.9
   H2O + O2 + Citalopram → H2O2 + Citalopram aldehyde + (CH3)2NH  (cytosol)
   Genes: KDHFCO_01795

33. Demethylcitalopram:oxygen oxidoreductase(deaminating)(flavin-containing), EC 1.4.3.4, 1.4.3.9
   H2O + O2 + Demethylcitalopram → H2O2 + Methanamine + Citalopram aldehyde  (cytosol)
   Genes: KDHFCO_01795

34. trans-3-Chloro-2-propene-1-ol:NAD+ oxidoreductase, EC 1.1.1.1
   NAD + trans-3-Chloro-2-propene-1-ol ⇌ H+ + NADH + 3-Chloroallyl aldehyde  (cytosol)
   Genes: KDHFCO_04990 or KDHFCO_12640

35. cis-3-Chloro-2-propene-1-ol:NAD+ oxidoreductase, EC 1.1.1.1
   NAD + cis-3-Chloro-2-propene-1-ol ⇌ H+ + NADH + cis-3-Chloroallyl aldehyde  (cytosol)
   Genes: KDHFCO_04990 or KDHFCO_12640

Subsystem: phenylethanol biosynthesis